Organism: Mus musculus
Category: Metabolic

Description:
A triglyceride (TG, triacylglycerol, TAG, or triacylglyceride) is an ester derived from glycerol and three fatty acids. Triglycerides are the main constituents of body fat in humans and other animals, as well as vegetable fat. They are also present in the blood to enable the bidirectional transference of adipose fat and blood glucose from the liver, and are a major component of human skin oils (Wikipedia). De novo biosynthesis of triglycerides is also known as the phosphatidic acid pathway, and it is mainly associated with the liver and adipose tissue. All membrane-localized enzymes are coloured dark green in the image. First, dihydroxyacetone phosphate (or glycerone phosphate) from glycolysis is used by the cytosolic enzyme glycerol-3-phosphate dehydrogenase [NAD(+)] to synthesize sn-glycerol 3-phosphate. Second, the mitochondrial outer membrane enzyme glycerol-3-phosphate acyltransferase esterifies an acyl-group to the sn-1 position of sn-glycerol 3-phosphate to form 1-acyl-sn-glycerol 3-phosphate (lysophosphatidic acid or LPA). The next three steps are localized to the endoplasmic reticulum membrane. The enzyme 1-acyl-sn-glycerol-3-phosphate acyltransferase converts LPA into phosphatidic acid (1,2-diacyl-sn-glycerol 3-phosphate) by esterifying an acyl-group to the sn-2 position of the glycerol backbone. Next, magnesium-dependent phosphatidate phosphatase catalyzes the conversion of phosphatidic acid into diacylglycerol. Last, the enzyme diacylglycerol O-acyltransferase synthesizes triacylglycerol from diacylglycerol and a fatty acyl-CoA.

Reactions:
1. NADH + Dihydroxyacetone phosphate + Hydrogen Ion => NAD + Glycerol 3-phosphate; enzyme: Glycerol-3-phosphate dehydrogenase [NAD(+)], cytoplasmic (Gpd1)
2. Decanoyl-CoA + Glycerol 3-phosphate => Coenzyme A + LPA(10:0/0:0); enzyme: Glycerol-3-phosphate acyltransferase 1, mitochondrial (Gpam)
3. Transport: LPA(10:0/0:0) [Mitochondrial Outer Membrane] => LPA(10:0/0:0) [Endoplasmic Reticulum Membrane]
4. Eicosanoyl-CoA + LPA(10:0/0:0) => Coenzyme A + PA(10:0/20:0); enzyme: 1-acyl-sn-glycerol-3-phosphate acyltransferase beta (Agpat2)
5. Water + PA(10:0/20:0) => DG(10:0/20:0/0:0) + Phosphate; enzyme: Phosphatidate phosphatase LPIN1 (Lpin1)
6. DG(10:0/20:0/0:0) + Anteisoheneicosanoyl-CoA => Coenzyme A + TG(10:0/20:0/a-21:0); enzyme: Diacylglycerol O-acyltransferase 1 (Dgat1)

Linked pathways:
Glycolysis via Dihydroxyacetone phosphate

Proteins:
Diacylglycerol O-acyltransferase 1 (Dgat1, Q9Z2A7); Glycerol-3-phosphate acyltransferase 1, mitochondrial (Gpam, Q61586); Phosphatidate phosphatase LPIN1 (Lpin1, Q91ZP3); 1-acyl-sn-glycerol-3-phosphate acyltransferase beta (Agpat2, Q8K3K7); Glycerol-3-phosphate dehydrogenase [NAD(+)], cytoplasmic (Gpd1, P13707)

Metabolites:
Anteisoheneicosanoyl-CoA; Coenzyme A; DG(10:0/20:0/0:0); Decanoyl-CoA; Dihydroxyacetone phosphate; Eicosanoyl-CoA; Glycerol 3-phosphate; Hydrogen Ion; LPA(10:0/0:0); NAD; NADH; PA(10:0/20:0); Phosphate; TG(10:0/20:0/a-21:0); Water

Pathway: De Novo Triacylglycerol Biosynthesis TG(10:0/20:0/a-21:0) (SMP0101396, PW102436)